One subsystem of ARA (lmarmiesse/TIMViz), a genome-scale metabolic model of Arabidopsis thaliana: 3 reactions and 8 genes.

1. ASPARTATEKIN-RXN, EC 2.7.2.4
   ATP + L-aspartate → ADP + L-aspartyl-4-phosphate  (cytosol)
   Genes: CARAB-AK-LYS [AT5G14060] or GQT-2418 or GQT-2291 or AK-LYS1 [AT5G13280] or AK-HSDH II [AT4G19710] or AK3 [AT3G02020] or AK-HSDH I [AT1G31230] or CARAB-AK-LYS [AT5G14060] or GQT-2418 or GQT-2291 or AK-LYS1 [AT5G13280] or AK-HSDH II [AT4G19710] or AK3 [AT3G02020] or AK-HSDH I [AT1G31230]

2. ASPARTATE-SEMIALDEHYDE-DEHYDROGENASE-RXN, EC 1.2.1.11
   H+ + NADPH + L-aspartyl-4-phosphate → pI + L-aspartate-semialdehyde + NADP+  (cytosol)
   Genes: AT1G14810 or AT1G14810

3. HOMOSERDEHYDROG-RXN, EC 1.1.1.3
   H+ + NAD(P)H + L-aspartate-semialdehyde → NAD(P)+ + L-homoserine  (cytosol)
   Genes: GQT-2291 or AK-HSDH II [AT4G19710] or AK-HSDH I [AT1G31230]

Genes: CARAB-AK-LYS, GQT-2418, GQT-2291, AK-LYS1, AK-HSDH II, AK3, AK-HSDH I, AT1G14810

Subsystem: homoserine biosynthesis